AGORA2 Escherichia coli 96 0427: Heme synthesis
Organism: Escherichia coli 96 0427
9 reactions and 11 genes.

reaction | equation | compartment | EC | gene rule | PMID
FCLTc: Ferrochelatase, Cytosol | Fe2+ + Protoporphyrin => 2 H+ + Protoheme | cytosol | - | BB96_RS21785 | -
HEMEOS: Heme O synthase | Farnesyl diphosphate + H2O + Protoheme => Heme O + Diphosphate | cytosol | 2.5.1.- | BB96_RS22015 | -
G1SAT: glutamate-1-semialdehyde aminotransferase | L-Glutamate 1-semialdehyde <=> 5-Amino-4-oxopentanoate | cytosol | 5.4.3.8 | BB96_RS23560 | -
PPBNGS: Porphobilinogen Synthase | 2 5-Amino-4-oxopentanoate => 2 H2O + H+ + Porphobilinogen | cytosol | 4.2.1.24 | BB96_RS22320 | -
HMBS: Hydroxymethylbilane Synthase | H2O + 4 Porphobilinogen => Hydroxymethylbilane + 4 Ammonium | cytosol | 2.5.1.61, 4.3.1.8 | BB96_RS02935 | -
UPP3S: Uroporphyrinogen-Iii Synthase | Hydroxymethylbilane => H2O + Uroporphyrinogen III | cytosol | 4.2.1.75 | (BB96_RS02940 or WP_000026069.1) or (BB96_RS22495 or WP_001275870.1) | -
UPPDC1: Uroporphyrinogen Decarboxylase (Uroporphyrinogen Iii) | 4 H+ + Uroporphyrinogen III => 4 CO2 + Coproporphyrinogen III | cytosol | 4.1.1.37 | BB96_RS02005 | -
CPPPGO: Coproporphyrinogen Oxidase (O2 Required) | Coproporphyrinogen III + 2 H+ + O2 => 2 CO2 + 2 H2O + Protoporphyrinogen IX | cytosol | 1.3.3.3 | BB96_RS09660 | -
UPPDC2b: uroporphyrinogen decarboxylase (uroporphyrinogen I) | UroporphyrinogenI + 4 H+ => 4 CO2 + Coproporphyrinogen I | cytosol | 4.1.1.37 | BB96_RS02005 | -